Path2Models BMID000000140501: Carbon fixation pathways in prokaryotes
Organism: Streptococcus thermophilus (strain CNRZ 1066)
19 reactions and 28 genes.
The model assigns no subsystems; reactions are grouped by the KEGG pathway of their KEGG reaction, so a group may be only a fragment of its pathway. Arrows are two-way because the pipeline did not curate directions.

1. isocitrate hydro-lyase (cis-aconitate-forming), EC 4.2.1.3
   H2O + cis-aconitate(3-) <=> isocitrate(3-)  (intracellular)
   Genes: str1268
   KEGG R01900

2. Isocitrate:NADP+ oxidoreductase (decarboxylating), EC 1.1.1.42
   CO(2) + 2-oxoglutarate + NADPH <=> NADP(+) + isocitrate(3-)  (intracellular)
   Genes: str1266
   KEGG R00267

3. 5,10-methylenetetrahydrofolate:NADP+ oxidoreductase, EC 1.5.1.5
   (6R)-5,10-methylenetetrahydrofolate + NADP(+) <=> (6R)-5,10-methenyltetrahydrofolate + NADPH  (intracellular)
   Genes: str0611 or MetaCyc_GHWB_657_MONOMER
   KEGG R01220

4. 5,10-Methenyltetrahydrofolate 5-hydrolase (decyclizing), EC 3.5.4.9, 6.3.4.3
   H2O + (6R)-5,10-methenyltetrahydrofolate <=> H(+) + 10-formyltetrahydrofolate(2-)  (intracellular)
   Genes: str0611 or MetaCyc_GHWB_657_MONOMER
   KEGG R01655

5. Formate:tetrahydrofolate ligase (ADP-forming), EC 3.5.4.9, 6.3.4.3
   ATP + formate + (6S)-5,6,7,8-tetrahydrofolate <=> 10-formyltetrahydrofolate(2-) + ADP + phosphate  (intracellular)
   Genes: str0791 or str0034 or str0035 or MetaCyc_GHWB_834_MONOMER
   KEGG R00943

6. citrate hydro-lyase (cis-aconitate-forming), EC 4.2.1.3, 4.2.1.4
   H2O + cis-aconitate(3-) <=> citrate  (intracellular)
   Genes: str1268 or MetaCyc_GHWB_1263_MONOMER
   KEGG R01325

7. acetyl-CoA:oxaloacetate C-acetyltransferase [(pro-S)-carboxymethyl-forming, ADP-phosphorylating], EC 2.3.3.8, 4.1.3.6
   CoA + citrate + ATP <=> acetyl-CoA(4-) + oxaloacetate + ADP + phosphate  (intracellular)
   Genes: str1267
   KEGG R00352

8. acetyl-CoA:phosphate acetyltransferase, EC 2.3.1.8
   CoA + acetyl phosphate(2-) <=> acetyl-CoA(4-) + phosphate  (intracellular)
   Genes: str1455 or MetaCyc_GHWB_1444_MONOMER
   KEGG R00230

9. Acetyl-CoA:carbon-dioxide ligase (ADP-forming), EC 6.4.1.2
   H(+) + malonyl-CoA(5-) + ADP + phosphate <=> acetyl-CoA(4-) + ATP + bicarbonate  (intracellular)
   Genes: str0389 or str0391 or str0392 or str0393
   KEGG R00742

10. pyruvate:ferredoxin 2-oxidoreductase (CoA-acetylating), EC 1.2.7.-, 1.2.7.1
   H(+) + CO(2) + reduced ferredoxin + acetyl-CoA(4-) <=> CoA + oxidized ferredoxin + pyruvate  (intracellular)
   Genes: str1048 or str1049 or str1050 or str1051 or str1657
   KEGG R01196

11. 2-oxoglutarate:ferredoxin oxidoreductase (decarboxylating), EC 1.2.7.3
   2 H(+) + CO(2) + 2 reduced ferredoxin + succinyl-CoA(5-) <=> CoA + 2 oxidized ferredoxin + 2-oxoglutarate  (intracellular)
   Genes: str1048
   KEGG R01197

12. ATP:pyruvate,water phosphotransferase, EC 2.7.9.2
   H2O + pyruvate + ATP <=> 2 H(+) + AMP + phosphoenolpyruvate + phosphate  (intracellular)
   Genes: str1196
   KEGG R00199

13. phosphate:oxaloacetate carboxy-lyase (adding phosphate;phosphoenolpyruvate-forming), EC 4.1.1.31
   H(+) + oxaloacetate + phosphate <=> CO(2) + H2O + phosphoenolpyruvate  (intracellular)
   Genes: str0718
   KEGG R00345

14. (3S)-3-carboxy-3-hydroxypropanoyl-CoA glyoxylate-lyase (acetyl-CoA-forming), EC 4.1.3.24
   acetyl-CoA(4-) + glyoxylate <=> (S)-malyl-CoA  (intracellular)
   KEGG R00473

15. (S)-malate:NAD+ oxidoreductase, EC 1.1.1.299, 1.1.1.37, 1.1.1.38
   H(+) + NADH(2-) + oxaloacetate <=> NAD(+) + (S)-malate  (intracellular)
   Genes: MetaCyc_GHWB_1275_MONOMER
   KEGG R00342

16. (S)-malate hydro-lyase (fumarate-forming), EC 4.2.1.2
   H2O + fumarate(2-) <=> (S)-malate  (intracellular)
   KEGG R01082

17. 5-methyltetrahydrofolate:NAD+ oxidoreductase, EC 1.5.1.20
   H(+) + NADH(2-) + (6R)-5,10-methylenetetrahydrofolate <=> 5-methyltetrahydrofolate(2-) + NAD(+)  (intracellular)
   Genes: str0786 or MetaCyc_GHWB_829_MONOMER
   KEGG R07168

18. ATP:acetate phosphotransferase, EC 2.7.2.1, 2.7.2.15
   acetyl phosphate(2-) + ADP <=> acetate + ATP  (intracellular)
   Genes: str1857 or MetaCyc_GHWB_1832_MONOMER
   KEGG R00315

19. (S)-3-Hydroxybutanoyl-CoA hydro-lyase, EC 4.2.1.-, 4.2.1.116, 4.2.1.17, 4.2.1.55
   H2O + crotonoyl-CoA(4-) <=> (S)-3-hydroxybutanoyl-CoA(4-)  (intracellular)
   KEGG R03026

Genes: str1268, MetaCyc_GHWB_1263_MONOMER, str1455, MetaCyc_GHWB_1444_MONOMER, str1857, MetaCyc_GHWB_1832_MONOMER, str1266, str0718, str0389, str0391, str0392, str0393, str0786, MetaCyc_GHWB_829_MONOMER, str0611, MetaCyc_GHWB_657_MONOMER, str0791, str0034, str0035, MetaCyc_GHWB_834_MONOMER, str1048, str1049, str1050, str1051, str1657, str1267, str1196, MetaCyc_GHWB_1275_MONOMER